Carbohydrates and related molecules in Pseudoramibacter alactolyticus ATCC 23263
Subsystem of EMBL GEMs Pseudoramibacter alactolyticus ATCC 23263, a genome-scale metabolic model of Pseudoramibacter alactolyticus ATCC 23263. It holds 4 reactions and 2 genes.
The model file names no subsystems; reactions are grouped by the subsystem or pathway that their identifiers have in BiGG, VMH, KEGG or MetaCyc, so a group may be only a fragment of its pathway.

1. Arabinose reductase (ARABRr), EC 1.1.1.2, 1.1.1.21
   L-Arabinose + H+ + NADPH <=> NADP+ + L Arabinitol  (cytosol)
   Genes: HMPREF0721_RS10685

2. Glyoxalate carboligase (GLXCBL), EC 4.1.1.47
   2 Glyoxylate + H+ => CO2 + 2 Hydroxy 3 oxopropanoate  (cytosol)

3. 2 hydroxy 3 oxopropionate reductase  NAD (HOXPRx), EC 1.1.1, 1.1.1.60
   (R)-Glycerate + NAD+ <=> H+ + NADH + 2 Hydroxy 3 oxopropanoate  (cytosol)
   Genes: HMPREF0721_RS07130

4. Methyl cis aconitase (MCA)
   2-Methylcitrate <=> Methylisocitrate  (cytosol)